One subsystem of Bacteroides sp. 9_1_42FAA (cgj-tang/MAMBO_MCMC_run), a genome-scale metabolic model of Bacteroides sp.: 5 reactions and 9 genes.
The model file names no subsystems; reactions are grouped by the subsystem or pathway that their identifiers have in BiGG, VMH, KEGG or MetaCyc, so a group may be only a fragment of its pathway.

- Acetyl-CoA + ATP + Bicarbonate => ADP + H+ + Malonyl-CoA + phosphate in the cytosol. acetyl-CoA carboxylase (EC 6.4.1.2), encoded by 0000000.0.peg.2627 [g28] or 0000000.0.peg.3780 [g29] or 0000000.0.peg.4154 [g30].
- acyl carrier protein + Malonyl-CoA <=> CoA + Malonyl-[acyl-carrier protein] in the cytosol. Malonyl-CoA-ACP transacylase (EC 2.3.1.85), encoded by 0000000.0.peg.266 [g5].
- Acetyl-ACP + H+ + Malonyl-[acyl-carrier protein] => acyl carrier protein + Acetoacetyl-ACP + CO2 in the cytosol. beta-ketoacyl-ACP synthase (EC 2.3.1.41), encoded by (0000000.0.peg.4607 [g14] and 0000000.0.peg.846 [g15]) or (0000000.0.peg.4607 [g14] and 0000000.0.peg.878 [g16] and 0000000.0.peg.880 [g17] and 0000000.0.peg.886 [g18]).
- acyl carrier protein + Acetyl-CoA <=> Acetyl-ACP + CoA in the cytosol. Acetyl-CoA ACP transacylase (EC 2.3.1.38), encoded by (0000000.0.peg.4607 [g14] and 0000000.0.peg.846 [g15]) or (0000000.0.peg.4607 [g14] and 0000000.0.peg.878 [g16] and 0000000.0.peg.880 [g17]).
- Dodecanoyl-ACP (n-C12:0ACP) + 2 H+ + Malonyl-[acyl-carrier protein] + NADPH => (R)-3-Hydroxytetradecanoyl-[acyl-carrier protein] + acyl carrier protein + CO2 + NADP+ in the cytosol. 3-hydroxy-myristoyl-ACP synthesis (EC 2.3.1.41), no gene assigned.

Subsystem: Membrane Lipid Metabolism